One subsystem of blankName (JBiaggi/GECKO), a genome-scale metabolic model of Yarrowia lipolytica CLIB122: 20 reactions and 15 genes.

1. hydroxyacylglutathione hydrolase
   H2O [mitochondrion] + (R)-S-lactoylglutathione [mitochondrion] + 0.0132479 prot_Q6CA02 [cytoplasm] → H+_p+1 [mitochondrion] + (R)-lactate [mitochondrion] + glutathione [mitochondrion]
   Genes: YALI0D06974g

2. (R)-lactate:ferricytochrome-c 2-oxidoreductase
   2 ferricytochrome c [mitochondrion] + (R)-lactate [mitochondrion] + 0.279788 prot_Q6C773 [cytoplasm] + 0.0536421 prot_Q6C9Q0 [cytoplasm] → 2 ferrocytochrome c [mitochondrion] + pyruvate [mitochondrion]
   Genes: YALI0E03212g and YALI0D09273g

3. malic enzyme (NAD)
   NAD [mitochondrion] + (S)-malate [mitochondrion] + 0.143144 prot_Q6C5F0 [cytoplasm] → NADH [mitochondrion] + CO2 [mitochondrion] + pyruvate [mitochondrion]
   Genes: YALI0E18634g

4. acetyl-CoA C-acetyltransferase
   2 acetyl-CoA + 0.907568 prot_Q6CFB6 → acetoacetyl-CoA + CoA  (cytoplasm)
   Genes: YALI0B08536g

5. acetyl-CoA C-acetyltransferase (reversible)
   acetoacetyl-CoA + CoA + 2.24761e-06 prot_Q6CFB6 → 2 acetyl-CoA  (cytoplasm)
   Genes: YALI0B08536g

6. acetyl-CoA C-acetyltransferase
   2 acetyl-CoA [mitochondrion] + 4.09805 prot_Q6L8K7 [cytoplasm] → acetoacetyl-CoA [mitochondrion] + CoA [mitochondrion]
   Genes: YALI0E11099g

7. acetyl-CoA C-acetyltransferase (reversible)
   acetoacetyl-CoA [mitochondrion] + CoA [mitochondrion] + 2.29761e-06 prot_Q6L8K7 [cytoplasm] → 2 acetyl-CoA [mitochondrion]
   Genes: YALI0E11099g

8. acetyl-CoA hydrolase
   H2O [mitochondrion] + acetyl-CoA [mitochondrion] + 2.22111 prot_Q6C3Z9 [cytoplasm] → acetate [mitochondrion] + H+_p+1 [mitochondrion] + CoA [mitochondrion]
   Genes: YALI0E30965g

9. (R)-lactate:ferricytochrome-c 2-oxidoreductase
   (R)-lactate [cytoplasm] + 2 ferricytochrome c [mitochondrion] + 0.279788 prot_Q6C773 [cytoplasm] + 0.0536421 prot_Q6C9Q0 [cytoplasm] → 2 ferrocytochrome c [mitochondrion] + pyruvate [cytoplasm]
   Genes: YALI0D09273g and YALI0E03212g

10. pyruvate decarboxylase
   H+_p+1 + pyruvate + 0.0841787 prot_Q6C9L5 → acetaldehyde + CO2  (cytoplasm)
   Genes: YALI0D10131g

11. (R)-lactate:ferricytochrome-c 2-oxidoreductase
   (R)-lactate [cytoplasm] + 2 ferricytochrome c [mitochondrion] + 3.59864 prot_Q6CCU5 [cytoplasm] → 2 ferrocytochrome c [mitochondrion] + pyruvate [cytoplasm]
   Genes: YALI0C06446g

12. (S)-lactate:ferricytochrome-c 2-oxidoreductase
   2 ferricytochrome c [mitochondrion] + (S)-lactate [cytoplasm] + 0.279788 prot_Q6C773 [cytoplasm] + 0.0536421 prot_Q6C9Q0 [cytoplasm] → 2 ferrocytochrome c [mitochondrion] + pyruvate [cytoplasm]
   Genes: YALI0E03212g and YALI0D09273g

13. hydroxyacylglutathione hydrolase
   H2O + (R)-S-lactoylglutathione + 0.0132479 prot_Q6CA02 → (R)-lactate + H+_p+1 + glutathione  (cytoplasm)
   Genes: YALI0D06974g

14. L-lactaldehyde:NADP+ 1-oxidoreductase
   H+_p+1 + methylglyoxal + NADPH + 0.247413 prot_Q6C9X2 → NADP(+) + (S)-lactaldehyde  (cytoplasm)
   Genes: YALI0D07634g

15. lactaldehyde dehydrogenase
   NAD + H2O + (S)-lactaldehyde + 0.834667 prot_standard → 2 H+_p+1 + NADH + (S)-lactate  (cytoplasm)

16. L-lactaldehyde:NADP+ 1-oxidoreductase
   H+_p+1 + methylglyoxal + NADPH + 1.19149 prot_Q6C9Z8 → NADP(+) + (S)-lactaldehyde  (cytoplasm)
   Genes: YALI0D07062g

17. L-lactaldehyde:NADP+ 1-oxidoreductase
   H+_p+1 + methylglyoxal + NADPH + 1.75037 prot_Q6C9C1 → NADP(+) + (S)-lactaldehyde  (cytoplasm)
   Genes: YALI0D12386g

18. L-lactaldehyde:NADP+ 1-oxidoreductase
   H+_p+1 + methylglyoxal + NADPH + 2.87352 prot_Q6C2C1 → NADP(+) + (S)-lactaldehyde  (cytoplasm)
   Genes: YALI0F09097g

19. L-lactaldehyde:NADP+ 1-oxidoreductase
   H+_p+1 + methylglyoxal + NADPH + 2.81941 prot_Q6C0G5 → NADP(+) + (S)-lactaldehyde  (cytoplasm)
   Genes: YALI0F24937g

20. lactoylglutathione lyase
   methylglyoxal + glutathione + 0.00565888 prot_Q6C4S7 → (R)-S-lactoylglutathione  (cytoplasm)
   Genes: YALI0E24057g

Subsystem: Pyruvate metabolism